Cardiolipin Biosynthesis CL(a-13:0/i-12:0/i-17:0/i-20:0)[rac] (SMP0553436)

Organism: Bos taurus
Category: Metabolite Pathway / Metabolic
Propagated by homology from SMP0375693

Summary
Cardiolipin (CL) is an important component of the inner mitochondrial membrane where it constitutes about 20% of the total lipid composition. It is essential for the optimal function of numerous enzymes that are involved in mitochondrial energy metabolism (Wikipedia). Cardiolipin biosynthesis occurs mainly in the mitochondria, but there also exists an alternative synthesis route for CDP-diacylglycerol that takes place in the endoplasmic reticulum. This second route may supplement this pathway. All membrane-localized enzymes are coloured dark green in the image. First, dihydroxyacetone phosphate (or glycerone phosphate) from glycolysis is used by the cytosolic enzyme glycerol-3-phosphate dehydrogenase [NAD(+)] to synthesize sn-glycerol 3-phosphate. Second, the mitochondrial outer membrane enzyme glycerol-3-phosphate acyltransferase esterifies an acyl-group to the sn-1 position of sn-glycerol 3-phosphate to form 1-acyl-sn-glycerol 3-phosphate (lysophosphatidic acid or LPA). Third, the enzyme 1-acyl-sn-glycerol-3-phosphate acyltransferase converts LPA into phosphatidic acid (PA or 1,2-diacyl-sn-glycerol 3-phosphate) by esterifying an acyl-group to the sn-2 position of the glycerol backbone. PA is then transferred to the inner mitochondrial membrane to continue cardiolipin synthesis. Fourth, magnesium-dependent phosphatidate cytidylyltransferase catalyzes the conversion of PA into CDP-diacylglycerol. Fifth, CDP-diacylglycerol--glycerol-3-phosphate 3-phosphatidyltransferase synthesizes phosphatidylglycerophosphate (PGP). Sixth, phosphatidylglycerophosphatase and protein-tyrosine phosphatase dephosphorylates PGP to form phosphatidylglycerol (PG). Last, cardiolipin synthase catalyzes the synthesis of cardiolipin by transferring a phosphatidyl group from a second CDP-diacylglycerol to PG. It requires a divalent metal cation cofactor.

Proteins
Glycerol-3-phosphate dehydrogenase [NAD(+)], cytoplasmic (GPD1, Q5EA88); Glycerol-3-phosphate dehydrogenase [NAD(+)], cytoplasmic (GPD1, Q2HJE6); Phosphatidate cytidylyltransferase 2 (CDS2, A0JNC1); CDP-diacylglycerol--glycerol-3-phosphate 3-phosphatidyltransferase, mitochondrial (PGS1, Q2KJ28); Glycerol-3-phosphate acyltransferase; 1-Acyl-sn-glycerol-3-phosphate acyltransferase epsilon; Phosphatidylglycerophosphatase and protein-tyrosine phosphatase 1; Cardiolipin synthase

Genes in the diagram
GPAM, AGPAT4, PTPMT1, CRLS1

Metabolites
Anteisotridecanoyl-CoA; CDP-DG(a-13:0/i-12:0); CDP-DG(i-17:0/i-20:0); Coenzyme A; Cytidine monophosphate; Cytidine triphosphate; Dihydroxyacetone phosphate; Glycerol 3-phosphate; Hydrogen Ion; Isododecanoyl-CoA; LysoPA(a-13:0/0:0); NAD; NADH; PA(a-13:0/i-12:0); PG(16:0/16:0); PGP(a-13:0/i-12:0); Phosphate; Pyrophosphate; Water

Reactions among these elements
1. Dihydroxyacetone phosphate + NADH => Glycerol 3-phosphate + NAD; enzyme: Glycerol-3-phosphate dehydrogenase [NAD(+)], cytoplasmic (GPD1)
2. Anteisotridecanoyl-CoA + Glycerol 3-phosphate => Coenzyme A + LysoPA(a-13:0/0:0); enzyme: Glycerol-3-phosphate acyltransferase
3. LysoPA(a-13:0/0:0) + Isododecanoyl-CoA => PA(a-13:0/i-12:0) + Coenzyme A; enzyme: 1-Acyl-sn-glycerol-3-phosphate acyltransferase epsilon
4. Cytidine triphosphate + PA(a-13:0/i-12:0) => Pyrophosphate + CDP-DG(a-13:0/i-12:0); enzyme: Phosphatidate cytidylyltransferase 2
5. CDP-DG(a-13:0/i-12:0) + Glycerol 3-phosphate => PGP(a-13:0/i-12:0) + Cytidine monophosphate; enzyme: CDP-diacylglycerol--glycerol-3-phosphate 3-phosphatidyltransferase, mitochondrial

References
PMID 16305752, PMID 16276094, PMID 19393038